Glycerophospholipid Metabolism in Homo sapiens
Subsystem of iCEM (opencobra/cobratoolbox), a genome-scale metabolic model of Homo sapiens. It holds 39 reactions and 63 genes.

- acetylcholine + H2O -> H+ + Acetate + Choline in the extracellular space. Acetylcholinesterase (EC 3.1.1.7, 3.1.1.8), encoded by (ACHE) or (ACHE).
- Acetyl-CoA + Choline <-> acetylcholine + CoA in the nucleus. Choline O-acetyltransferase (EC 2.3.1.6), encoded by (CHAT) or (CHAT) or (CHAT) or (CHAT).
- ATP(4-) + diglyceride <-> H+ + ADP + phosphatidate(2-) in the cytosol. Diacylglycerol phosphate kinase (homo sapiens), encoded by (DGKI) or (DGKB) or (DGKZ) or (DGKH) or (DGKG) or (DGKB) or (DGKZ) or (DGKD) or (DGKA) or (DGKH) or (DGKE) or (DGKZ) or (DGKB) or (DGKD) or (DGKQ).
- H+ + phosphatidate(2-) + CTP -> Diphosphate + CDP-diacylglycerol(2-) in the cytosol. Phosphatidate cytidylyltransferase, encoded by CDS1.
- myo-Inositol + CDP-diacylglycerol(2-) <-> H+ + CMP + 1-phosphatidyl-1D-myo-inositol(1-) in the cytosol. Phosphatidylinositol synthase (Homo sapiens), encoded by (CDIPT) or (CDIPT).
- ATP(4-) + 1-phosphatidyl-1D-myo-inositol(1-) -> H+ + ADP + 1-phosphatidyl-1D-myo-inositol 4-phosphate(3-) in the cytosol. Phosphatidylinositol 4-kinase, encoded by (PI4KB) or (PI4K2A) or (PI4KA).
- ATP(4-) + 1-phosphatidyl-1D-myo-inositol 4-phosphate(3-) -> H+ + ADP + phosphatidylinositol 4,5-bisphosphate in the cytosol. Phosphatidylinositol 4-phosphate 5-kinase, encoded by (PIKFYVE) or (PIP4K2B) or (PIKFYVE) or (PIP4K2C) or (PIP5K1A) or (PIP5K1C) or (PIP5K1B) or (PIP4K2B) or (PIP4K2A) or (PIKFYVE).
- CDP-diacylglycerol(2-) + phosphatidylglycerol(1-) -> H+ + CMP + cardiolipin in the cytosol. Cardiolipin synthase (homo sapiens), encoded by CRLS1.
- CDP-diacylglycerol(2-) + Glycerol 3-phosphate -> H+ + CMP + phosphatidyl glycerol phosphate in the cytosol. Phosphatidyl-CMP: glycerophosphate phosphatidyltransferase, encoded by PGS1.
- H2O + phosphatidyl glycerol phosphate -> phosphate + phosphatidylglycerol(1-) in the cytosol. Phosphatidylglycerol phosphate phosphatase (homo sapiens), no gene assigned.
- ATP(4-) + diglyceride <-> H+ + ADP + phosphatidate(2-) in the nucleus. Diacylglycerol phosphate kinase (homo sapiens), encoded by (DGKZ) or (DGKI).
- ATP(4-) + Glycerol -> H+ + ADP + Glycerol 3-phosphate in the cytosol. Glycerol kinase (EC 2.7.1.30), encoded by (GK) or (GK2) or (GK) or (GK3).
- NAD+ + Glycerol 3-phosphate <-> H+ + NADH + Dihydroxyacetone phosphate in the cytosol. Glycerol-3-phosphate dehydrogenase (NAD) (EC 1.1.1.8, 1.1.1.94), encoded by GPD1.
- H2O + 1-alkyl 2-acteylglycerol 3-phosphocholine -> H+ + Acetate + 1-alkyl 2-lysoglycerol 3-phosphocholine in the extracellular space. Platelet-activating factor acetylhydrolase, encoded by PLA2G7.
- H2O + Phosphatidylcholine -> H+ + Choline + phosphatidate(2-) in the Golgi apparatus. Choline phosphatase, encoded by PLD1.
- 3 S-Adenosyl-L-methionine + phosphatidylethanolamine -> 3 S-Adenosyl-L-homocysteine + 3 H+ + Phosphatidylcholine in the endoplasmic reticulum. Phosphatidylethanolamine N-methyltransferase, encoded by (PEMT) or (PEMT) or (PEMT).
- H2O + Phosphatidylcholine -> H+ + Choline + phosphatidate(2-) in the endoplasmic reticulum. Choline phosphatase, encoded by PLD1.
- H2O + Phosphatidylcholine -> H+ + R total 2 position + lysophosphatidylcholine in the extracellular space. Phospholipase A2, encoded by (PLA2G5) or (PLA2G1B) or (PLA2G12A) or (PLA2G2F) or (PLA2G2D) or (PLA2G2A) or (PLA2G10) or (PLA2G2E).
- H+ + phosphatidylserine -> CO2 + phosphatidylethanolamine in the mitochondrion. Phosphatidylserine decarboxylase, encoded by PISD.
- 3 S-Adenosyl-L-methionine + phosphatidylethanolamine -> 3 H+ + 3 S-Adenosyl-L-homocysteine + Phosphatidylcholine in the mitochondrion. Phosphatidylethanolamine N-methyltransferase, encoded by (PEMT) or (PEMT) or (PEMT).
- H2O + Phosphatidylcholine -> H+ + phosphatidate(2-) + Choline in the mitochondrion. Choline phosphatase, encoded by PLD1.
- H+ + CTP + phosphatidate(2-) -> Diphosphate + CDP-diacylglycerol(2-) in the mitochondrion. Phosphatidate cytidylyltransferase, encoded by CDS2.
- CDPcholine + diglyceride -> H+ + CMP + Phosphatidylcholine in the cytosol. Choline phosphotransferase, encoded by (CEPT1) or (CHPT1).
- H2O + Phosphatidylcholine -> H+ + phosphatidate(2-) + Choline in the cytosol. Choline phosphatase, encoded by PLD2.
- Acetyl-CoA + Choline <-> CoA + acetylcholine in the cytosol. Choline O-acetyltransferase (EC 2.3.1.6), encoded by (CHAT) or (CHAT) or (CHAT) or (CHAT).
- ATP(4-) + Choline -> H+ + ADP + choline phosphate(1-) in the cytosol. Choline kinase (EC 2.7.1.32), encoded by (CHKB) or (CHKA) or (CHKB) or (CHKA).
- H2O + choline phosphate(1-) -> phosphate + Choline in the cytosol. Choline phosphate phosphatase (EC 3.1.3.75), encoded by PHOSPHO1.
- L-serine + Phosphatidylcholine <-> Choline + phosphatidylserine in the cytosol. Phosphatidylserine synthase homo sapiens, encoded by PTDSS1.
- L-serine + phosphatidylethanolamine <-> Ethanolamine + phosphatidylserine in the cytosol. Phosphatidylserine synthase homo sapiens, encoded by PTDSS2.
- ATP(4-) + Ethanolamine -> H+ + ADP + O-phosphonatoethanaminium(1-) in the cytosol. Ethanolamine kinase (EC 2.7.1.82), encoded by (CHKA) or (ETNK1) or (CHKA) or (ETNK2).
- H2O + O-phosphonatoethanaminium(1-) -> phosphate + Ethanolamine in the cytosol. Ethanolamine phosphate phosphatase (EC 3.1.3.75), encoded by PHOSPHO1.
- H+ + CTP + O-phosphonatoethanaminium(1-) -> Diphosphate + CDP-ethanolamine(1-) in the cytosol. Phosphoethanolamine cytidyltransferase (EC 2.7.7.14), encoded by PCYT2.
- CDP-ethanolamine(1-) + diglyceride -> H+ + CMP + phosphatidylethanolamine in the cytosol. Ethanolamine phosphotransferase (EC 2.7.8.1), encoded by CEPT1.
- H+ + CTP + choline phosphate(1-) -> Diphosphate + CDPcholine in the cytosol. Choline phosphate cytididyltransferase (EC 2.7.7.15), encoded by (PCYT1A) or (PCYT1B).
- H2O + Phosphatidylcholine -> H+ + R total 2 position + lysophosphatidylcholine in the cytosol. Phospholipase A2, encoded by (PLA2G6) or (PLA2G2A) or (PLA2G6).
- H2O + lysophosphatidylcholine -> H+ + R total + sn-Glycero-3-phosphocholine in the cytosol. Lysophospholipase, encoded by (PLA2G4A) or (CLC) or (LGALS13).
- H2O + sn-Glycero-3-phosphocholine -> H+ + Choline + Glycerol 3-phosphate in the cytosol. Glycerophosphodiester phosphodiesterase (Glycerophosphocholine) (EC 3.1.4.2, 3.1.4.46), no gene assigned.
- H2O + 1-alkyl 2-acteylglycerol 3-phosphocholine -> H+ + Acetate + 1-alkyl 2-lysoglycerol 3-phosphocholine in the cytosol. Platelet-activating factor acetylhydrolase, encoded by (PAFAH2) or (PAFAH1B2 and PAFAH1B3) or (PAFAH1B2 and PAFAH1B3 and PAFAH1B1).
- Acetyl-CoA + 1-alkyl 2-lysoglycerol 3-phosphocholine -> CoA + 1-alkyl 2-acteylglycerol 3-phosphocholine in the cytosol. Alkyl glycerol phosphocholine acetyl transferase, no gene assigned.

Genes: ACHE, CDIPT, CDS1, CDS2, CEPT1, CHPT1, CHAT, PHOSPHO1, PCYT1A, PCYT1B, CHKB, CHKA, CRLS1, DGKI, DGKB, DGKZ, DGKH, DGKG, DGKD, DGKA, DGKE, DGKQ, ETNK1, ETNK2, GPD1, GK, GK2, GK3, PLA2G4A, CLC, LGALS13, PAFAH2, PAFAH1B2, PAFAH1B3, PAFAH1B1, PLA2G7, PLD2, PLD1, PCYT2, PEMT, PGS1, PIKFYVE, PIP4K2B, PIP4K2C, PIP5K1A, PIP5K1C, PIP5K1B, PIP4K2A, PI4KB, PI4K2A, PI4KA, PLA2G6, PLA2G2A, PLA2G5, PLA2G1B, PLA2G12A, PLA2G2F, PLA2G2D, PLA2G10, PLA2G2E, PISD, PTDSS1, PTDSS2